One subsystem of bin39.fa_assembly.RAST.mdl (vicru93/Community-scale-metabolic-modelling-in-AD), a genome-scale metabolic model of an organism or community that the file does not name: 7 reactions and 5 genes.
The model file names no subsystems; reactions are grouped by the subsystem or pathway that their identifiers have in BiGG, VMH, KEGG or MetaCyc, so a group may be only a fragment of its pathway.

1. 5-methyltetrahydrofolate:NADP+ oxidoreductase, EC 1.5.1.20
   NADP + 5-Methyltetrahydrofolate ⇌ NADPH + H+ + 5-10-Methylenetetrahydrofolate  (cytosol)
   Genes: bin39.fa_assembly.RAST.CDS.2729_mRNA and bin39.fa_assembly.RAST.CDS.2729

2. 5,10-methylenetetrahydrofolate:NADP+ oxidoreductase, EC 1.5.1.5
   NADP + 5-10-Methylenetetrahydrofolate ⇌ NADPH + 5-10-Methenyltetrahydrofolate  (cytosol)
   Genes: bin39.fa_assembly.RAST.CDS.1878

3. 5,10-Methenyltetrahydrofolate 5-hydrolase(decyclizing), EC 3.5.4.9
   H2O + 5-10-Methenyltetrahydrofolate ⇌ H+ + 10-Formyltetrahydrofolate  (cytosol)
   Genes: bin39.fa_assembly.RAST.CDS.1878

4. S-Aminomethyldihydrolipoylprotein:(6S)-tetrahydrofolate aminomethyltransferase (ammonia-forming), EC 2.1.2.10
   H2O + 5-10-Methenyltetrahydrofolate ⇌ H+ + 5-Formyltetrahydrofolate  (cytosol)
   Genes: bin39.fa_assembly.RAST.CDS.423 and bin39.fa_assembly.RAST.CDS.423_mRNA

5. 5-methyltetrahydrofolate:NAD+ oxidoreductase, EC 1.5.1.20
   NAD + 5-Methyltetrahydrofolate ⇌ NADH + H+ + 5-10-Methylenetetrahydrofolate  (cytosol)
   Genes: bin39.fa_assembly.RAST.CDS.2729_mRNA and bin39.fa_assembly.RAST.CDS.2729

6. Dihydrofolate:NADP+ oxidoreductase, EC 1.5.1.3
   Folate + NADPH + H+ → NADP + Dihydrofolate  (cytosol)

7. 5,6,7,8-Tetrahydrofolate:NADP+ oxidoreductase, EC 1.5.1.3
   NADPH + H+ + Dihydrofolate → NADP + Tetrahydrofolate  (cytosol)

Subsystem: One carbon pool by folate